Glyoxylate and dicarboxylate metabolism in Alteromonas stellipolaris
Subsystem of KBase model GCF_001562115.1, a genome-scale metabolic model of Alteromonas stellipolaris. It holds 11 reactions and 15 genes.
The model file names no subsystems; reactions are grouped by the subsystem or pathway that their identifiers have in BiGG, VMH, KEGG or MetaCyc, so a group may be only a fragment of its pathway.

reaction | equation | compartment | EC | gene rule | PMID
rxn01280_c0: (R)-Glycerate:NAD+ oxidoreductase | NAD + Glycerate <-> NADH + H+ + Tartronate semialdehyde | cytosol | 1.1.1.60 | AVL57_RS10240 | -
rxn01015_c0: hydroxypyruvate aldose-ketose-isomerase | Hydroxypyruvate <-> Tartronate semialdehyde | cytosol | 5.3.1.22 | AVL57_RS01690 | -
rxn01281_c0: (R)-Glycerate:NADP+ oxidoreductase | NADP + Glycerate <-> NADPH + H+ + Tartronate semialdehyde | cytosol | 1.1.1.60 | AVL57_RS10240 | -
rxn00336_c0: isocitrate glyoxylate-lyase (succinate-forming) | Isocitrate <-> Succinate + Glyoxalate | cytosol | 4.1.3.1 | AVL57_RS13620 | -
rxn05734_c0: aldehyde dehydrogenase (glyoxylate, NAD) | H2O + NAD + Glyoxalate <-> NADH + 2 H+ + Oxalate | cytosol | - | AVL57_RS02450 and AVL57_RS16315 and AVL57_RS00565 | -
rxn00328_c0: 4-hydroxy-2-oxoglutarate glyoxylate-lyase (pyruvate-forming) | 4-Hydroxy-2-oxoglutarate <-> Pyruvate + Glyoxalate | cytosol | 4.1.3.16, 4.1.3.42 | AVL57_RS11625 and AVL57_RS16485 | -
rxn00006_c0: hydrogen-peroxide:hydrogen-peroxide oxidoreductase | 2 H2O2 -> 2 H2O + O2 | cytosol | 1.11.1.21, 1.11.1.6 | AVL57_RS12020 and AVL57_RS17015 and AVL57_RS16515 and AVL57_RS17180 | -
rxn00691_c0: 10-Formyltetrahydrofolate amidohydrolase | H2O + 10-Formyltetrahydrofolate -> Formate + H+ + Tetrahydrofolate | cytosol | 3.5.1.10 | AVL57_RS00515 and AVL57_RS01860 | -
rxn00371_c0: Formate:NAD+ oxidoreductase | NAD + Formate -> NADH + CO2 | cytosol | 1.17.1.9, 1.2.1.2 | - | -
rxn12822_c0: L-Glutamate:ferredoxin oxidoreductase (transaminating) | 2 L-Glutamate + 2 Oxidizedferredoxin <-> 2-Oxoglutarate + L-Glutamine + 2 H+ + 2 Reducedferredoxin | cytosol | 1.4.7.1 | AVL57_RS05185 | -
rxn01014_c0: hydroxypyruvate carboxy-lyase (glycolaldehyde-forming) | CO2 + Glycolaldehyde -> H+ + Hydroxypyruvate | cytosol | 4.1.1.40 | - | -